Triacylglycerol Degradation TG(16:0/18:1(9Z)/18:1(11Z)) (SMP0012495, PW013358)

Organism: Arabidopsis thaliana
Category: Metabolite Pathway / Metabolic

Summary:
In higher plants, the primary seed storage reserve is triacylglycerol rather than carbohydrates. Thus, triacylglycerol degradation is an important pathway from which plants obtain energy for growth. First, triacylglycerol lipase, an enzyme localized to the oil body (storage vacuole) membrane, catalyzes the conversion of a triglyceride into a 1,2-diglyceride. Second, the predicted enzyme diglyceride lipase (coloured orange in the image) is theorized to catalyze the conversion of a 1,2-diglyceride iinto a 2-acylglycerol. Third, a 2-acylglycerol is spontaneously converted into a 1-monoglyceride. Fourth, acylhydrolase catalyzes the conversion of a 1-monoglyceride into glycerol. Fifth, glycerol kinase catalyzes the conversion of glycerol into glycerol 3-phosphate. Sixth, glycerol-3-phosphate dehydrogenase (coloured dark green in the image), localized to the mitochondrial inner membrane, catalyzes the conversion of glycerol 3-phosphate into glycerone phosphate.

Proteins:
glycerol kinase (NHO1, Q9M8L4); acylhydrolase (DSEL, O49523); glycerol 3-phosphate transporter (?, Z0Z000); glycerol-3-phosphate dehydrogenase (SDP6, Q9SS48); diglyceride lipase (?, Z0Z000); triacylglycerol lipase (SDP1, Q9LZA6)

Metabolites:
Adenosine diphosphate; Adenosine triphosphate; DG(16:0/18:1(9Z)/0:0); Glycerol; Glycerol 3-phosphate; Glycerone phosphate; Hydrogen Ion; MG(0:0/18:1(9Z)/0:0); MG(18:1(9Z)/0:0/0:0); Oleic acid; Palmitic acid; TG(16:0/18:1(9Z)/18:1(11Z)); Water; an electron-transfer quinone; cis-Vaccenic acid; electron-transfer quinol

Reactions and transport:
1. Water + TG(16:0/18:1(9Z)/18:1(11Z)) => DG(16:0/18:1(9Z)/0:0) + Hydrogen Ion + cis-Vaccenic acid; enzyme: triacylglycerol lipase (SDP1); EC 3.1.1.3
2. Water + DG(16:0/18:1(9Z)/0:0) => Palmitic acid + MG(0:0/18:1(9Z)/0:0) + Hydrogen Ion; enzyme: diglyceride lipase (?); EC 3.1.1.34/3.1.1.79
3. MG(0:0/18:1(9Z)/0:0) => MG(18:1(9Z)/0:0/0:0); spontaneous
4. Water + MG(18:1(9Z)/0:0/0:0) => Glycerol + Oleic acid + Hydrogen Ion; enzyme: acylhydrolase (DSEL); EC 3.1.1.23
5. Glycerol + Adenosine triphosphate <=> Adenosine diphosphate + Hydrogen Ion + Glycerol 3-phosphate; enzyme: glycerol kinase (NHO1); EC 2.7.1.30
6. Transport: Glycerol 3-phosphate [Cytosol] => Glycerol 3-phosphate [Mitochondrial Inner Membrane]; transporter: glycerol 3-phosphate transporter (?)
7. Glycerol 3-phosphate + an electron-transfer quinone => Glycerone phosphate + electron-transfer quinol; enzyme: glycerol-3-phosphate dehydrogenase (SDP6); EC 1.1.5.3

Linked pathways:
diacylglycerol and triacylglycerol biosynthesis via TG(16:0/18:1(9Z)/18:1(11Z))

References:
PMID 22303259, PMID 21477884, PMID 14756771, PMID 12586344, PMID 11130712, PMID 27862469, PMID 11130713